One subsystem of 1262944.0 (lanl/friendlyNets), a genome-scale metabolic model of Roseburia sp. CAG:303: 4 reactions and 10 genes.
The model file names no subsystems; reactions are grouped by the subsystem or pathway that their identifiers have in BiGG, VMH, KEGG or MetaCyc, so a group may be only a fragment of its pathway.

reaction | equation | compartment | EC | gene rule | PMID
2-phenylacetamide amidohydrolase | 2-Phenylacetamide + H2O + H+ <-> PACT + NH3 | cytosol | 3.5.1.4 | CDE53507.1 | -
acetaldehyde:NAD+ oxidoreductase (CoA-acetylating) | Acetaldehyde + NAD + CoA <-> NADH + Acetyl-CoA + H+ | cytosol | 1.2.1.10 | CDE53842.1 | -
4-hydroxy-2-oxopentanoate pyruvate-lyase (acetaldehyde-forming) | Pyruvate + Acetaldehyde <-> 4-Hydroxy-2-oxovalerate | cytosol | 4.1.3.39 | CDE56118.1 or CDE56076.1 or CDE56227.1 | -
L-Phenylalanine:2-oxoglutarate aminotransferase | 2-Oxoglutarate + L-Phenylalanine <-> L-Glutamate + Phenylpyruvate | cytosol | 2.6.1.1, 2.6.1.5, 2.6.1.57 | CDE53931.1 or CDE54917.1 or CDE55895.1 or CDE53423.1 or CDE53930.1 or CDE53931.1 | -

Genes: CDE53507.1, CDE53842.1, CDE56118.1, CDE56076.1, CDE56227.1, CDE53931.1, CDE54917.1, CDE55895.1, CDE53423.1, CDE53930.1

Subsystem: Phenylalanine metabolism